Geraniol degradation in Lactobacillus gasseri
Subsystem of Lactobacillus gasseri strain AL5 (Tjmoutinho/Lactobacillus), a genome-scale metabolic model of Lactobacillus gasseri. It holds 3 reactions and 1 gene.
The model file names no subsystems; reactions are grouped by the subsystem or pathway that their identifiers have in BiGG, VMH, KEGG or MetaCyc, so a group may be only a fragment of its pathway.

1. rxn07875 (rxn07875_c), EC 1.2.1.-, 1.2.1.86
   H2O + NAD + Geranial <=> NADH + 2 H+ + Geranic acid  (cytosol)
   Genes: 1596__SBML_DOT2SBML_DOT__peg_._1027

2. rxn07876 (rxn07876_c), EC 1.2.1.-
   H2O + NAD + (R)-(+)-Citronellal <=> NADH + 2 H+ + Citronellate  (cytosol)
   Genes: 1596__SBML_DOT2SBML_DOT__peg_._1027

3. rxn07885 (rxn07885_c), EC 1.2.1.-
   H2O + NAD + (S)-(-)-Citronellal <=> NADH + 2 H+ + Citronellate  (cytosol)
   Genes: 1596__SBML_DOT2SBML_DOT__peg_._1027